Path2Models BMID000000140936: Arginine and proline metabolism
Organism: Leptospira borgpetersenii serovar Hardjo-bovis (strain L550)
28 reactions and 16 genes.
The model assigns no subsystems; reactions are grouped by the KEGG pathway of their KEGG reaction, so a group may be only a fragment of its pathway. Arrows are two-way because the pipeline did not curate directions.

1. 2-(Nomega-L-arginino)succinate arginine-lyase (fumarate-forming), EC 4.3.2.1
   L-argininium(1+) + fumarate(2-) <=> (N(omega)-L-arginino)succinate(1-)  (intracellular)
   Genes: LBL_1352

2. L-Citrulline:L-aspartate ligase (AMP-forming), EC 6.3.4.5
   H(+) + diphosphate(3-) + AMP + (N(omega)-L-arginino)succinate(1-) <=> L-citrulline zwitterion + ATP + L-aspartate(1-)  (intracellular)
   Genes: LBL_0178

3. L-Glutamate:ammonia ligase (ADP-forming), EC 6.3.1.2
   H(+) + L-glutamine zwitterion + ADP + phosphate <=> NH4(+) + ATP + L-glutamate  (intracellular)
   Genes: LBL_1991

4. acetyl-CoA:L-glutamate N-acetyltransferase, EC 2.1.4.1, 2.3.1.1
   H(+) + CoA + N-acetyl-L-glutamate(2-) <=> acetyl-CoA(4-) + L-glutamate  (intracellular)
   Genes: LBL_2899

5. N2-Acetyl-L-ornithine:2-oxoglutarate aminotransferase, EC 2.6.1.11
   2-oxoglutarate + N(2)-acetyl-L-ornithine zwitterion <=> 2-acetamido-5-oxopentanoate + L-glutamate  (intracellular)
   Genes: LBL_1422

6. N-acetyl-L-glutamate-5-semialdehyde:NADP+ 5-oxidoreductase (phosphrylating), EC 1.2.1.38
   H(+) + N-acetyl-L-gamma-glutamyl phosphate(3-) + NADPH <=> 2-acetamido-5-oxopentanoate + NADP(+) + phosphate  (intracellular)
   Genes: LBL_1568

7. L-Proline:NADP+ 5-oxidoreductase, EC 1.5.1.2
   2 H(+) + (S)-1-pyrroline-5-carboxylate + NADPH <=> L-proline + NADP(+)  (intracellular)
   Genes: LBL_2052

8. trans-4-Hydroxy-L-proline:NADP+ 5-oxidoreductase, EC 1.5.1.12, 1.5.1.2
   H(+) + H(+) + NADPH + 1-pyrroline-3-hydroxy-5-carboxylate <=> NADP(+) + trans-4-hydroxy-L-proline zwitterion  (intracellular)
   Genes: LBL_2052

9. trans-4-Hydroxy-L-proline:NAD+ 5-oxidoreductase, EC 1.5.1.12, 1.5.1.2
   H(+) + H(+) + NADH(2-) + 1-pyrroline-3-hydroxy-5-carboxylate <=> NAD(+) + trans-4-hydroxy-L-proline zwitterion  (intracellular)
   Genes: LBL_2052

10. trans-4-Hydroxy-L-proline:(acceptor) oxidoreductase, EC 1.5.-.-, 1.5.1.12, 1.5.99.8
   H(+) + FADH2 + 1-pyrroline-3-hydroxy-5-carboxylate <=> trans-4-hydroxy-L-proline zwitterion + FAD  (intracellular)
   Genes: LBL_2052

11. L-Proline:NAD+ 5-oxidoreductase, EC 1.5.1.2, 1.5.99.8
   H(+) + H(+) + NADH(2-) + (S)-1-pyrroline-5-carboxylate <=> L-proline + NAD(+)  (intracellular)
   Genes: LBL_2052

12. 4-aminobutanal:NAD+ 1-oxidoreductase, EC 1.2.1.-, 1.2.1.19, 1.2.1.3
   H2O + 4-ammoniobutanal + NAD(+) <=> 2 H(+) + NADH(2-) + 4-aminobutanoate  (intracellular)
   Genes: LBL_2614

13. 4-Aminobutyraldehyde:NAD+ oxidoreductase, EC 1.2.1.3
   H2O + 4-ammoniobutanal + NADP(+) <=> 2 H(+) + 4-aminobutanoate + NADPH  (intracellular)
   Genes: LBL_2614

14. N4-Acetylaminobutanal:NAD+ oxidoreductase, EC 1.2.1.3
   2 H(+) + NADH(2-) + 4-acetamidobutanoate <=> 4-acetamidobutanal + H2O + NAD(+)  (intracellular)
   Genes: LBL_2614

15. L-glutamate:NAD+ oxidoreductase (deaminating), EC 1.4.1.2, 1.4.1.3, 1.4.1.4
   H2O + NAD(+) + L-glutamate <=> H(+) + NADH(2-) + NH4(+) + 2-oxoglutarate  (intracellular)
   Genes: LBL_1402 or LBL_2337

16. L-erythro-4-hydroxyglutamate:2-oxoglutarate aminotransferase, EC 2.6.1.1, 2.6.1.23
   2-oxoglutarate + 4-hydroxy-L-glutamate(1-) <=> L-glutamate + D-4-hydroxy-2-oxoglutarate  (intracellular)
   Genes: LBL_1402

17. D-Aspartate:2-oxoglutarate aminotransferase, EC 2.6.1.21
   4-hydroxy-L-glutamate(1-) + oxaloacetate <=> D-4-hydroxy-2-oxoglutarate + D-aspartate(1-)  (intracellular)
   Genes: LBL_1402

18. N2-Acetyl-L-ornithine:L-glutamate N-acetyltransferase, EC 2.3.1.35
   L-ornithinium(1+) + N-acetyl-L-glutamate(2-) <=> N(2)-acetyl-L-ornithine zwitterion + L-glutamate  (intracellular)
   Genes: LBL_2899

19. N2-Acetyl-L-ornithine amidohydrolase, EC 3.5.1.14, 3.5.1.16
   H2O + N(2)-acetyl-L-ornithine zwitterion <=> L-ornithinium(1+) + acetate  (intracellular)
   Genes: LBL_2899

20. ATP:L-glutamate 5-phosphotransferase, EC 2.7.2.11
   ATP + L-glutamate <=> L-gamma-glutamyl phosphate(2-) + ADP  (intracellular)
   Genes: LBL_0620

21. L-glutamate-5-semialdehyde:NADP+ 5-oxidoreductase (phosphorylating), EC 1.2.1.41
   H(+) + L-gamma-glutamyl phosphate(2-) + NADPH <=> L-glutamic 5-semialdehyde zwitterion + NADP(+) + phosphate  (intracellular)
   Genes: LBL_0619

22. L-Glutamate:NADP+ oxidoreductase (deaminating), EC 1.4.1.13, 1.4.1.2, 1.4.1.3, 1.4.1.4
   H2O + NADP(+) + L-glutamate <=> H(+) + NH4(+) + 2-oxoglutarate + NADPH  (intracellular)
   Genes: LBL_1402 or LBL_2337

23. L-Glutamine amidohydrolase, EC 1.4.1.13, 1.4.7.1, 3.5.1.2, 3.5.1.38, 4.3.3.6, 6.3.5.4, 6.3.5.5
   H2O + L-glutamine zwitterion <=> NH4(+) + L-glutamate  (intracellular)
   Genes: LBL_1991

24. L-proline:(acceptor) oxidoreductase, EC 1.5.99.8
   H(+) + AH2 + (S)-1-pyrroline-5-carboxylate <=> L-proline + an oxidized electron acceptor  (intracellular)
   Genes: LBL_2052

25. S-adenosyl-L-methionine carboxy-lyase [(5-deoxy-5-adenosyl)(3-aminopropyl)methylsulfonium-forming], EC 4.1.1.50
   H(+) + S-adenosyl-L-methionine <=> CO(2) + S-adenosylmethioninaminium  (intracellular)
   Genes: LBL_4244

26. S-adenosylmethioninamine:putrescine 3-aminopropyltransferase, EC 2.5.1.16
   H(+) + spermidine(3+) + 5'-S-methyl-5'-thioadenosine <=> putrescine + S-adenosylmethioninaminium  (intracellular)
   Genes: LBL_0517 or LBL_4242

27. S-adenosylmethioninamine:spermidine 3-aminopropyltransferase, EC 2.5.1.16, 2.5.1.22
   H(+) + 5'-S-methyl-5'-thioadenosine + spermine(4+) <=> spermidine(3+) + S-adenosylmethioninaminium  (intracellular)
   Genes: LBL_0517 or LBL_4242

28. ATP:N-acetyl-L-glutamate 5-phosphotransferase, EC 2.7.2.8
   ATP + N-acetyl-L-glutamate(2-) <=> N-acetyl-L-gamma-glutamyl phosphate(3-) + ADP  (intracellular)
   Genes: LBL_4112